One subsystem of AGORA2 Erysipelotrichaceae nov ERR1203963, a genome-scale metabolic model of Erysipelotrichaceae nov ERR1203963, version 2.01: 13 reactions.

1. Chorismate pyruvate lyase, EC 4.1.3.40
   chorismate → 4-hydroxybenzoate + Pyruvate  (cytosol)
   MetaNetX MNXR1161

2. Hydroxybenzoate octaprenyltransferase, EC 2.5.1.39
   4-hydroxybenzoate + all-trans-Octaprenyl diphosphate → 3-Octaprenyl-4-hydroxybenzoate + Diphosphate  (cytosol)
   MetaNetX MNXR55621

3. Octaprenyl-hydroxybenzoate decarboxylase, EC 4.1.1.-
   3-Octaprenyl-4-hydroxybenzoate + H+ → 2-Octaprenylphenol + CO2  (cytosol)
   MetaNetX MNXR3978

4. 2-Octaprenylphenol hydroxylase (anaerobic)
   2-Octaprenylphenol + 2 ATP + 3 H2O + NAD+ → 2-Octaprenyl-6-hydroxyphenol + 2 ADP + 3 H+ + NADH + 2 phosphate  (cytosol)
   MetaNetX MNXR3981

5. 2-octaprenyl-6-hydroxyphenol methylase, EC 2.1.1.222, 2.1.1.64
   2-Octaprenyl-6-hydroxyphenol + S-Adenosyl-L-methionine → 2-Octaprenyl-6-methoxyphenol + S-Adenosyl-L-homocysteine + H+  (cytosol)
   MetaNetX MNXR3953

6. 2-octaprenyl-6-methoxyphenol hydroxylase (anaerobic), EC 1.14.13.-
   2-Octaprenyl-6-methoxyphenol + 2 ATP + 3 H2O + NAD+ → 2-Octaprenyl-6-methoxy-1,4-benzoquinol + 2 ADP + 3 H+ + NADH + 2 phosphate  (cytosol)

7. 2-Octaprenyl-6-methoxy-benzoquinol methylase, EC 2.1.1.201
   2-Octaprenyl-6-methoxy-1,4-benzoquinol + S-Adenosyl-L-methionine → 2-Octaprenyl-3-methyl-6-methoxy- 1,4-benzoquinol + S-Adenosyl-L-homocysteine + H+  (cytosol)
   MetaNetX MNXR69584

8. 2-Octaprenyl-3-methyl-6-methoxy-1,4-benzoquinol hydroxylase (anaerobic), EC 1.14.13.-
   2-Octaprenyl-3-methyl-6-methoxy- 1,4-benzoquinol + 2 ATP + 3 H2O + NAD+ → 2-Octaprenyl-3-methyl-5-hydroxy-6-methoxy-1,4-benzoquinol + 2 ADP + 3 H+ + NADH + 2 phosphate  (cytosol)
   MetaNetX MNXR69587

9. 3-Dimethylubiquinonol 3-methyltransferase, EC 2.1.1.64
   2-Octaprenyl-3-methyl-5-hydroxy-6-methoxy-1,4-benzoquinol + S-Adenosyl-L-methionine → S-Adenosyl-L-homocysteine + H+ + Ubiquinol-8  (cytosol)
   MetaNetX MNXR1632

10. S-adenosylmethione:2-demthylmenaquinone methyltransferase (menaquinone 7), reversed, EC 2.1.1.163
   S-Adenosyl-L-homocysteine + H+ + Menaquinone 7 → 2-Demethylmenaquinone 7 + S-Adenosyl-L-methionine  (cytosol)
   MetaNetX MNXR81103

11. 1,4-dihydroxy-2-naphthoate polyprenyltransferase, EC 2.5.1.74
   2-Demethylmenaquinone 7 + CO2 + NADH + Diphosphate → 1,4-Dihydroxy-2-naphthoate + all-trans-Heptaprenyl diphosphate + NAD+  (cytosol)
   MetaNetX MNXR79883

12. 1,4-dihydroxy-2-naphthoate octaprenyltransferase, EC 2.5.1.74
   1,4-Dihydroxy-2-naphthoate + H+ + all-trans-Octaprenyl diphosphate → 2-Demethylmenaquinol 8 + CO2 + Diphosphate  (cytosol)
   MetaNetX MNXR55224

13. S-adenosylmethione:2-demthylmenaquinole methyltransferase (menaquinone 8), EC 2.1.1.163
   2-Demethylmenaquinol 8 + S-Adenosyl-L-methionine → S-Adenosyl-L-homocysteine + H+ + Menaquinol 8  (cytosol)
   MetaNetX MNXR710

Subsystem: Ubiquinone and other terpenoid-quinone biosynthesis